Arginine and proline metabolism - Staphylococcus aureus 04-02981 (MRSA)
KEGG pathway suy00330
Organism: Staphylococcus aureus 04-02981 (MRSA) (Prokaryotes > Bacteria > Bacilli > Staphylococcus)
Derived from the reference map by orthology, which does not show that the pathway is active here.
Class: Metabolism > Amino acid metabolism

## Proline metabolism (module M00972, complete in this genome)
(1) L-Ornithine <=> L-Glutamate 5-semialdehyde. L-Ornithine + 2-Oxoglutarate <=> L-Glutamate 5-semialdehyde + L-Glutamate (R00667, EC 2.6.1.13). Catalysed by ornithine--oxo-acid transaminase: SA2981_0186, rocD (SA2981_0912).
(2) L-Glutamate 5-semialdehyde <=> (S)-1-Pyrroline-5-carboxylate. L-Glutamate 5-semialdehyde <=> (S)-1-Pyrroline-5-carboxylate + H2O (R03314). Non-enzymatic.
(3) (S)-1-Pyrroline-5-carboxylate <=> L-Proline. L-Proline + NAD+ <=> (S)-1-Pyrroline-5-carboxylate + NADH + H+ (R01248, EC 1.5.1.2). Catalysed by pyrroline-5-carboxylate reductase: SA2981_1460. Alternatively: L-Proline + NADP+ <=> (S)-1-Pyrroline-5-carboxylate + NADPH + H+ (R01251, EC 1.5.1.2). Catalysed by pyrroline-5-carboxylate reductase: SA2981_1460.
(4) L-Proline => (S)-1-Pyrroline-5-carboxylate. L-Proline + Quinone <=> (S)-1-Pyrroline-5-carboxylate + Hydroquinone (R01253, EC 1.5.5.2). Catalysed by proline dehydrogenase: SA2981_1722.

## Further reactions
  N4-Acetylaminobutanal => 4-Acetamidobutanoate. N4-Acetylaminobutanal + NAD+ + H2O <=> 4-Acetamidobutanoate + NADH + H+ (R05050, EC 1.2.1.3). Catalysed by aldehyde dehydrogenase (NAD+): aldA (SA2981_0168), SA2981_2062.
  L-Glutamate 5-semialdehyde => L-Glutamate. L-Glutamate 5-semialdehyde + NADP+ + H2O <=> L-Glutamate + NADPH + H+ (R13148, EC 1.2.1.88). Catalysed by 1-pyrroline-5-carboxylate dehydrogenase: rocA (SA2981_2491).
  L-Arginine => L-Ornithine. L-Arginine + H2O <=> L-Ornithine + Urea (R00551, EC 3.5.3.1). Catalysed by arginase: arg (SA2981_2103).
  N(omega)-Hydroxyarginine => Nitric oxide. 2 N(omega)-Hydroxyarginine + Reduced flavodoxin + 2 Oxygen <=> 2 L-Citrulline + 2 Nitric oxide + Oxidized flavodoxin + 2 H2O (R11713, EC 1.14.14.47). Catalysed by nitric-oxide synthase, bacterial: SA2981_1871.
  L-Arginine => N(omega)-Hydroxyarginine. 2 L-Arginine + 2 Reduced flavodoxin + 2 Oxygen <=> 2 N(omega)-Hydroxyarginine + 2 Oxidized flavodoxin + 2 H2O (R11712, EC 1.14.14.47). Catalysed by nitric-oxide synthase, bacterial: SA2981_1871.
  4-Aminobutyraldehyde => 4-Aminobutanoate. 4-Aminobutyraldehyde + NADP+ + H2O <=> 4-Aminobutanoate + NADPH + H+ (R01986, EC 1.2.1.3). Catalysed by aldehyde dehydrogenase (NAD+): aldA, SA2981_2062.
  4-Aminobutyraldehyde => 4-Aminobutanoate. 4-Aminobutyraldehyde + NAD+ + H2O <=> 4-Aminobutanoate + NADH + H+ (R02549, EC 1.2.1.3). Catalysed by aldehyde dehydrogenase (NAD+): aldA, SA2981_2062.
  L-Glutamate 5-semialdehyde => L-Glutamate. L-Glutamate 5-semialdehyde + NAD+ + H2O <=> L-Glutamate + NADH + H+ (R00245, EC 1.2.1.88). Catalysed by 1-pyrroline-5-carboxylate dehydrogenase: rocA.
  (S)-1-Pyrroline-5-carboxylate => L-Glutamate. (S)-1-Pyrroline-5-carboxylate + NAD+ + 2 H2O <=> L-Glutamate + NADH + H+ (R00707, EC 1.2.1.88). Catalysed by 1-pyrroline-5-carboxylate dehydrogenase: rocA.
  L-1-Pyrroline-3-hydroxy-5-carboxylate => Hydroxyproline. Hydroxyproline + NAD+ <=> L-1-Pyrroline-3-hydroxy-5-carboxylate + NADH + H+ (R03291, EC 1.5.1.2). Catalysed by pyrroline-5-carboxylate reductase: SA2981_1460.
  L-1-Pyrroline-3-hydroxy-5-carboxylate => Hydroxyproline. Hydroxyproline + NADP+ <=> L-1-Pyrroline-3-hydroxy-5-carboxylate + NADPH + H+ (R03293, EC 1.5.1.2). Catalysed by pyrroline-5-carboxylate reductase: SA2981_1460.
  L-4-Hydroxyglutamate semialdehyde => L-erythro-4-Hydroxyglutamate. L-erythro-4-Hydroxyglutamate + NADH + H+ <=> L-4-Hydroxyglutamate semialdehyde + NAD+ + H2O (R05051, EC 1.2.1.88). Catalysed by 1-pyrroline-5-carboxylate dehydrogenase: rocA.
  L-erythro-4-Hydroxyglutamate => (4R)-4-Hydroxy-2-oxoglutarate. D-Aspartate + (4R)-4-Hydroxy-2-oxoglutarate <=> Oxaloacetate + L-erythro-4-Hydroxyglutamate (R05053, EC 2.6.1.21). Catalysed by D-alanine transaminase: SA2981_1708.
  L-1-Pyrroline-3-hydroxy-5-carboxylate => L-erythro-4-Hydroxyglutamate. L-1-Pyrroline-3-hydroxy-5-carboxylate + NAD+ + 2 H2O <=> L-erythro-4-Hydroxyglutamate + NADH + H+ (R04444, EC 1.2.1.88). Catalysed by 1-pyrroline-5-carboxylate dehydrogenase: rocA.
  L-1-Pyrroline-3-hydroxy-5-carboxylate => L-erythro-4-Hydroxyglutamate. L-1-Pyrroline-3-hydroxy-5-carboxylate + NADP+ + 2 H2O <=> L-erythro-4-Hydroxyglutamate + NADPH + H+ (R04445, EC 1.2.1.88). Catalysed by 1-pyrroline-5-carboxylate dehydrogenase: rocA.

## Modules complete in this genome
  Proline degradation, proline => glutamate (M00970)
  Proline metabolism (M00972)
